One subsystem of AGORA2 Veillonella sp oral taxon 780 str F0422, a genome-scale metabolic model of Veillonella sp oral taxon 780 str F0422, version 2.01: 9 reactions and 9 genes.

- L-aspartate + ATP ⇌ 4-Phospho-L-aspartate + ADP in the cytosol. aspartate kinase (EC 2.7.2.4), encoded by HMPREF9200_RS01495. MetaNetX MNXR861.
- Dihydrolipolprotein + NAD+ → H+ + Lipoylprotein + NADH in the cytosol. glycine-cleavage complex (EC 1.8.1.4), encoded by HMPREF9200_RS01910. MetaNetX MNXR2572.
- L-serine + 5,6,7,8-Tetrahydrofolate ⇌ Glycine + H2O + 5,10-Methylenetetrahydrofolate in the cytosol. Glycine Hydroxymethyltransferase, Reversible (EC 2.1.2.1), encoded by HMPREF9200_RS03905. Rhea 15484; KEGG R00945; MetaNetX MNXR100142.
- L-homoserine + NAD+ ⇌ L-Aspartate 4-semialdehyde + H+ + NADH in the cytosol. homoserine dehydrogenase (NADH) (EC 1.1.1.3), encoded by HMPREF9200_RS05280. MetaNetX MNXR3044.
- L-homoserine + NADP+ ⇌ L-Aspartate 4-semialdehyde + H+ + NADPH in the cytosol. homoserine dehydrogenase (NADPH) (EC 1.1.1.3), encoded by HMPREF9200_RS05280. MetaNetX MNXR3045.
- ATP + L-homoserine → ADP + H+ + O-phosphonato-L-homoserine(2-) in the cytosol. homoserine kinase (EC 2.7.1.39), encoded by HMPREF9200_RS05275. Rhea 13988; KEGG R01771; MetaNetX MNXR100737.
- H2O + O-phosphonato-L-homoserine(2-) → phosphate + L-threonine in the cytosol. Threonine Synthase (EC 4.2.3.1), encoded by HMPREF9200_RS00890. KEGG R01466; MetaNetX MNXR104846.
- L-threonine → 2-Oxobutanoate + Ammonium in the cytosol. L-Threonine Deaminase (EC 4.3.1.19), encoded by HMPREF9200_RS06275. KEGG R00996; MetaNetX MNXR104714.
- 3-Phospho-D-glycerate + NAD+ ⇌ 3-phosphonatooxypyruvate(3-) + H+ + NADH in the cytosol. 3-Phospho-D-glycerateNAD+ 2-oxidoreductase (EC 1.1.1.95), encoded by HMPREF9200_RS02465 or HMPREF9200_RS01870. MetaNetX MNXR4184.

Genes: HMPREF9200_RS01495, HMPREF9200_RS01910, HMPREF9200_RS03905, HMPREF9200_RS05280, HMPREF9200_RS05275, HMPREF9200_RS02465, HMPREF9200_RS01870, HMPREF9200_RS06275, HMPREF9200_RS00890

Subsystem: Glycine, serine, alanine, and threonine metabolism